A KEGG organism pathway
Organism: Acetivibrio thermocellus DSM 1313 (Prokaryotes > Bacteria > Clostridia > Acetivibrio)
The steps and any description are KEGG's general ones. This genome's genes are matched to them by orthology.

Genes:
- Clo1313_1445: DNA mismatch repair protein MutS [K03555]
- Clo1313_1201: MutS2 family protein [K07456]
- Clo1313_1446: DNA mismatch repair protein MutL [K03572]
- Clo1313_0417: ATP-dependent DNA helicase PcrA [K03657; EC 5.6.2.4]
- Clo1313_1249: UvrD/REP helicase [K03657; EC 5.6.2.4]
- Clo1313_2004: UvrD/REP helicase [K03657; EC 5.6.2.4]
- Clo1313_2027: UvrD/REP helicase [K03657; EC 5.6.2.4]
- Clo1313_1388: exodeoxyribonuclease VII, large subunit [K03601; EC 3.1.11.6]
- Clo1313_1389: exodeoxyribonuclease VII, small subunit [K03602; EC 3.1.11.6]
- Clo1313_0907: single-stranded-DNA-specific exonuclease RecJ [K07462; EC 3.1.-.-]
- Clo1313_0903: single-strand binding protein [K03111]
- Clo1313_2850: single-strand binding protein [K03111]
- Clo1313_0994: DNA polymerase III, alpha subunit [K02337; EC 2.7.7.7]
- Clo1313_1219: DNA polymerase III, alpha subunit [K03763; EC 2.7.7.7]
- Clo1313_0002: DNA polymerase III, beta subunit [K02338; EC 2.7.7.7]
- Clo1313_2802: DNA polymerase III, subunits gamma and tau [K02343; EC 2.7.7.7]
- Clo1313_1173: DNA polymerase III, delta subunit [K02340; EC 2.7.7.7]
- Clo1313_2763: AAA ATPase [K02341; EC 2.7.7.7]
- Clo1313_1178: DNA ligase, NAD-dependent [K01972; EC 6.5.1.2]
- Clo1313_2275: DNA adenine methylase [K06223; EC 2.1.1.72]

The pathway described above: Mismatch repair - Acetivibrio thermocellus DSM 1313
KEGG pathway ctx03430
Class: Genetic Information Processing > Replication and repair

DNA mismatch repair (MMR) is a highly conserved biological pathway that plays a key role in maintaining genomic stability. MMR corrects DNA mismatches generated during DNA replication, thereby preventing mutations from becoming permanent in dividing cells. MMR also suppresses homologous recombination and was recently shown to play a role in DNA damage signaling. Defects in MMR are associated with genome-wide instability, predisposition to certain types of cancer including HNPCC, resistance to certain chemotherapeutic agents, and abnormalities in meiosis and sterility in mammalian systems. The Escherichia coli MMR pathway has been extensively studied and is well characterized. In E. coli, the mismatch-activated MutS-MutL-ATP complex licenses MutH to incise the nearest unmethylated GATC sequence. UvrD and an exonuclease generate a gap. This gap is filled by pol III and DNA ligase. The GATC sites are then methylated by Dam. Several human MMR proteins have been identified based on their homology to E. coli MMR proteins. These include human homologs of MutS and MutL. Although E. coli MutS and MutL proteins are homodimers, human MutS and MutL homologs are heterodimers. The role of hemimethylated dGATC sites as a signal for strand discrimination is not conserved from E. coli to human. Human MMR is presumed to be nick-directed in vivo, and is thought to discriminate daughter and template strands using a strand-specific nick.
